# Arginine and proline metabolism - Peribacillus sp. JNUCC41
KEGG pathway perj00330
Organism: Peribacillus sp. JNUCC41 (Prokaryotes > Bacteria > Bacilli > Peribacillus)
Projected from a reference pathway through KEGG orthologs, so not all of it need apply to this organism.
Class: Metabolism > Amino acid metabolism

## Polyamine biosynthesis, arginine => agmatine => putrescine => spermidine (module M00133, complete in this genome)
1) L-Arginine => Agmatine. L-Arginine <=> Agmatine + CO2 (R00566, EC 4.1.1.19). Catalysed by arginine decarboxylase: JNUCC41_16205.
2) Agmatine => Putrescine. Agmatine + H2O <=> Putrescine + Urea (R01157, EC 3.5.3.11). Catalysed by agmatinase: speB (JNUCC41_08255), speB (JNUCC41_18310), speB (JNUCC41_21755), speB (JNUCC41_24500).
3) New starting compound: S-Adenosyl-L-methionine => S-Adenosylmethioninamine. S-Adenosyl-L-methionine + H+ <=> S-Adenosylmethioninamine + CO2 (R00178, EC 4.1.1.50). Catalysed by S-adenosylmethionine decarboxylase: JNUCC41_01310, speD (JNUCC41_22260).
4) S-Adenosylmethioninamine + Putrescine => Spermidine. S-Adenosylmethioninamine + Putrescine <=> 5'-Methylthioadenosine + Spermidine (R01920, EC 2.5.1.16). Catalysed by spermidine synthase: speE (JNUCC41_08260), JNUCC41_17750.

## Proline metabolism (module M00972, complete in this genome)
1) L-Ornithine <=> L-Glutamate 5-semialdehyde. L-Ornithine + 2-Oxoglutarate <=> L-Glutamate 5-semialdehyde + L-Glutamate (R00667, EC 2.6.1.13). Catalysed by ornithine--oxo-acid transaminase: JNUCC41_02435.
2) L-Glutamate 5-semialdehyde <=> (S)-1-Pyrroline-5-carboxylate. L-Glutamate 5-semialdehyde <=> (S)-1-Pyrroline-5-carboxylate + H2O (R03314). Non-enzymatic.
3) (S)-1-Pyrroline-5-carboxylate <=> L-Proline. L-Proline + NAD+ <=> (S)-1-Pyrroline-5-carboxylate + NADH + H+ (R01248, EC 1.5.1.2). Catalysed by pyrroline-5-carboxylate reductase: proC (JNUCC41_10795), proC (JNUCC41_13620), proC (JNUCC41_25525). Alternatively: L-Proline + NADP+ <=> (S)-1-Pyrroline-5-carboxylate + NADPH + H+ (R01251, EC 1.5.1.2). Catalysed by pyrroline-5-carboxylate reductase: proC.
4) L-Proline => (S)-1-Pyrroline-5-carboxylate. L-Proline + Quinone <=> (S)-1-Pyrroline-5-carboxylate + Hydroquinone (R01253, EC 1.5.5.2). Catalysed by proline dehydrogenase: JNUCC41_04530, JNUCC41_06280, JNUCC41_07055.

## Proline biosynthesis, glutamate => proline (module M00015, complete in this genome)
1) L-Glutamate => L-Glutamyl 5-phosphate. ATP + L-Glutamate <=> ADP + L-Glutamyl 5-phosphate (R00239, EC 2.7.2.11). Catalysed by glutamate 5-kinase: JNUCC41_24620.
2) L-Glutamyl 5-phosphate => L-Glutamate 5-semialdehyde. L-Glutamate 5-semialdehyde + Orthophosphate + NADP+ <=> L-Glutamyl 5-phosphate + NADPH + H+ (R03313, EC 1.2.1.41). Catalysed by glutamate-5-semialdehyde dehydrogenase: JNUCC41_24615.
3) L-Glutamate 5-semialdehyde <=> (S)-1-Pyrroline-5-carboxylate. L-Glutamate 5-semialdehyde <=> (S)-1-Pyrroline-5-carboxylate + H2O (R03314). Non-enzymatic.
4) (S)-1-Pyrroline-5-carboxylate <=> L-Proline. Reaction R01251 (proC), as in step 3 of module M00972.

## Further reactions
- N4-Acetylaminobutanal => 4-Acetamidobutanoate. N4-Acetylaminobutanal + NAD+ + H2O <=> 4-Acetamidobutanoate + NADH + H+ (R05050, EC 1.2.1.3). Catalysed by aldehyde dehydrogenase (NAD+): JNUCC41_14060, JNUCC41_15595, JNUCC41_22885.
- L-Glutamate 5-semialdehyde => L-Glutamate. L-Glutamate 5-semialdehyde + NADP+ + H2O <=> L-Glutamate + NADPH + H+ (R13148, EC 1.2.1.88). Catalysed by 1-pyrroline-5-carboxylate dehydrogenase: pruA (JNUCC41_02440), pruA (JNUCC41_04535), pruA (JNUCC41_06285).
- L-Arginine => L-Ornithine. L-Arginine + H2O <=> L-Ornithine + Urea (R00551, EC 3.5.3.1). Catalysed by arginase: rocF (JNUCC41_09945), rocF (JNUCC41_21405).
- N(omega)-Hydroxyarginine => Nitric oxide. 2 N(omega)-Hydroxyarginine + Reduced flavodoxin + 2 Oxygen <=> 2 L-Citrulline + 2 Nitric oxide + Oxidized flavodoxin + 2 H2O (R11713, EC 1.14.14.47). Catalysed by nitric-oxide synthase, bacterial: JNUCC41_23340.
- L-Arginine => N(omega)-Hydroxyarginine. 2 L-Arginine + 2 Reduced flavodoxin + 2 Oxygen <=> 2 N(omega)-Hydroxyarginine + 2 Oxidized flavodoxin + 2 H2O (R11712, EC 1.14.14.47). Catalysed by nitric-oxide synthase, bacterial: JNUCC41_23340.
- N-Carbamoylputrescine => Putrescine. N-Carbamoylputrescine + H2O <=> Putrescine + CO2 + Ammonia (R01152, EC 3.5.1.53). Catalysed by N-carbamoylputrescine amidase: JNUCC41_13885.
- 4-Aminobutyraldehyde => 4-Aminobutanoate. 4-Aminobutyraldehyde + NADP+ + H2O <=> 4-Aminobutanoate + NADPH + H+ (R01986, EC 1.2.1.3). Catalysed by aldehyde dehydrogenase (NAD+): JNUCC41_14060, JNUCC41_15595, JNUCC41_22885.
- 4-Aminobutyraldehyde => 4-Aminobutanoate. 4-Aminobutyraldehyde + NAD+ + H2O <=> 4-Aminobutanoate + NADH + H+ (R02549, EC 1.2.1.3). Catalysed by aldehyde dehydrogenase (NAD+): JNUCC41_14060, JNUCC41_15595, JNUCC41_22885.
- Putrescine => N-Acetylputrescine. Acetyl-CoA + Putrescine <=> CoA + N-Acetylputrescine (R01154, EC 2.3.1.57). Catalysed by diamine N-acetyltransferase: JNUCC41_05400.
- Putrescine => 4-Aminobutyraldehyde. Putrescine + 2-Oxoglutarate <=> 4-Aminobutyraldehyde + L-Glutamate (R01155, EC 2.6.1.82). Catalysed by putrescine aminotransferase: JNUCC41_25095.
- N-Methylhydantoin <=> N-Carbamoylsarcosine. ATP + N-Methylhydantoin + 2 H2O <=> ADP + Orthophosphate + N-Carbamoylsarcosine (R03187, EC 3.5.2.14). Catalysed by N-methylhydantoinase A: JNUCC41_04300; N-methylhydantoinase B: JNUCC41_04295.
- L-Glutamate 5-semialdehyde => L-Glutamate. L-Glutamate 5-semialdehyde + NAD+ + H2O <=> L-Glutamate + NADH + H+ (R00245, EC 1.2.1.88). Catalysed by 1-pyrroline-5-carboxylate dehydrogenase: pruA.
- (S)-1-Pyrroline-5-carboxylate => L-Glutamate. (S)-1-Pyrroline-5-carboxylate + NAD+ + 2 H2O <=> L-Glutamate + NADH + H+ (R00707, EC 1.2.1.88). Catalysed by 1-pyrroline-5-carboxylate dehydrogenase: pruA.
- L-Proline => Hydroxyproline. L-Proline + 2-Oxoglutarate + Oxygen <=> Hydroxyproline + Succinate + CO2 (R01252, EC 1.14.11.2). Catalysed by prolyl 4-hydroxylase: JNUCC41_22405.
- L-1-Pyrroline-3-hydroxy-5-carboxylate => Hydroxyproline. Hydroxyproline + NAD+ <=> L-1-Pyrroline-3-hydroxy-5-carboxylate + NADH + H+ (R03291, EC 1.5.1.2). Catalysed by pyrroline-5-carboxylate reductase: proC.
- L-1-Pyrroline-3-hydroxy-5-carboxylate => Hydroxyproline. Hydroxyproline + NADP+ <=> L-1-Pyrroline-3-hydroxy-5-carboxylate + NADPH + H+ (R03293, EC 1.5.1.2). Catalysed by pyrroline-5-carboxylate reductase: proC.
- L-4-Hydroxyglutamate semialdehyde => L-erythro-4-Hydroxyglutamate. L-erythro-4-Hydroxyglutamate + NADH + H+ <=> L-4-Hydroxyglutamate semialdehyde + NAD+ + H2O (R05051, EC 1.2.1.88). Catalysed by 1-pyrroline-5-carboxylate dehydrogenase: pruA.
- L-erythro-4-Hydroxyglutamate => (4R)-4-Hydroxy-2-oxoglutarate. L-erythro-4-Hydroxyglutamate + 2-Oxoglutarate <=> (4R)-4-Hydroxy-2-oxoglutarate + L-Glutamate (R05052, EC 2.6.1.1). Catalysed by aspartate aminotransferase: JNUCC41_24890.
- L-erythro-4-Hydroxyglutamate => (4R)-4-Hydroxy-2-oxoglutarate. D-Aspartate + (4R)-4-Hydroxy-2-oxoglutarate <=> Oxaloacetate + L-erythro-4-Hydroxyglutamate (R05053, EC 2.6.1.21). Catalysed by D-alanine transaminase: dat (JNUCC41_01790).
- L-1-Pyrroline-3-hydroxy-5-carboxylate => L-erythro-4-Hydroxyglutamate. L-1-Pyrroline-3-hydroxy-5-carboxylate + NAD+ + 2 H2O <=> L-erythro-4-Hydroxyglutamate + NADH + H+ (R04444, EC 1.2.1.88). Catalysed by 1-pyrroline-5-carboxylate dehydrogenase: pruA.
- L-1-Pyrroline-3-hydroxy-5-carboxylate => L-erythro-4-Hydroxyglutamate. L-1-Pyrroline-3-hydroxy-5-carboxylate + NADP+ + 2 H2O <=> L-erythro-4-Hydroxyglutamate + NADPH + H+ (R04445, EC 1.2.1.88). Catalysed by 1-pyrroline-5-carboxylate dehydrogenase: pruA.
- L-Proline <=> D-Proline (R01255, EC 5.1.1.4). Catalysed by proline racemase: JNUCC41_04540.

## Compounds on the reference map, across all species
Peptide; S-Adenosyl-L-methionine; Pyruvate; L-Glutamate; Glyoxylate; L-Arginine; L-Ornithine; Urea; Putrescine; L-Proline; Agmatine; Sarcosine; p-Coumaroyl-CoA; Creatine; Spermidine; 4-Aminobutanoate; Feruloyl-CoA; 5-Aminopentanoate; N-Carbamoylputrescine; L-Aspartate 4-semialdehyde; Nitric oxide; 4-Aminobutyraldehyde; Guanidinoacetate; Spermine; D-Proline; Creatinine; Homocarnosine; 1,3-Diaminopropane; 4-Guanidinobutanoate; N-Carbamoylsarcosine; 5-Amino-2-oxopentanoic acid; S-Adenosylmethioninamine; Hydroxyproline; L-Glutamate 5-semialdehyde; N-Acetyl-L-glutamate 5-semialdehyde; Nopaline; Phosphocreatine; N-Methylhydantoin; 4-Guanidinobutanal; N-Acetylputrescine; 4-Acetamidobutanoate; 4-Guanidinobutanamide; Phosphoguanidinoacetate; L-Glutamyl 5-phosphate; N2-Succinyl-L-arginine; Norspermidine; N2-Succinyl-L-ornithine; 1-Pyrroline-2-carboxylate; 5-Guanidino-2-oxopentanoate; (S)-1-Pyrroline-5-carboxylate; Octopine; L-1-Pyrroline-3-hydroxy-5-carboxylate; trans-3-Hydroxy-L-proline; N-Succinyl-L-glutamate; N-Succinyl-L-glutamate 5-semialdehyde; N(omega)-Hydroxyarginine; N4-Acetylaminobutanal; L-4-Hydroxyglutamate semialdehyde; L-Arginine phosphate; (4R)-4-Hydroxy-2-oxoglutarate; L-erythro-4-Hydroxyglutamate; Feruloylputrescine; gamma-L-Glutamylputrescine; gamma-Glutamyl-gamma-aminobutyraldehyde; 4-(L-gamma-Glutamylamino)butanoate; Carboxyspermidine; Carboxynorspermidine; p-Coumaroylputrescine; cis-3-Hydroxy-L-proline; N1-(3-Aminopropyl)agmatine; N1-[(S)-3-amino-3-carboxypropyl]agmatine

## Modules complete in this genome
- Polyamine biosynthesis, arginine => agmatine => putrescine => spermidine (M00133)
- Proline biosynthesis, glutamate => proline (M00015)
- Proline degradation, proline => glutamate (M00970)
- Proline metabolism (M00972)

## Related pathways
- Citrate cycle (TCA cycle); Arginine biosynthesis; Alanine, aspartate and glutamate metabolism; Glycine, serine and threonine metabolism; Cysteine and methionine metabolism; Lysine degradation; beta-Alanine metabolism; D-Amino acid metabolism; Glutathione metabolism; Glyoxylate and dicarboxylate metabolism; Butanoate metabolism; Pantothenate and CoA biosynthesis
